One subsystem of Model Exported from COBRA Toolbox (emilpaulitz/PCM), a genome-scale metabolic model of an organism or community that the file does not name: 5 reactions and 3 genes.

1. sinapoylcholine sinapohydrolase
   H2O, water + Sinapine => Choline + Sinapate  (chloroplast)
   Note: Evidence and GPR from Uniprot or BRENDA

2. coniferin beta-D-glucosidase
   H2O, water + Coniferin => Glucose + Coniferyl alcohol  (chloroplast)
   Note: Evidence and GPR from Uniprot or BRENDA

3. R08987
   N1,N5,N10-Tri(hydroxyferuloyl) spermidine + S-Adenosylmethionine => H+, proton + N1,N5-Di(hydroxyferuloyl)-N10-sinapoyl spermidine + Adenosylhomocysteine  (chloroplast)
   Genes: ATZin9_1G57460
   Note: Imported from aragem model, gpr from Uniprot

4. R08987
   N1,N5,N10-Tri(hydroxyferuloyl) spermidine + S-Adenosylmethionine => H+, proton + N1,N5-Di(hydroxyferuloyl)-N10-sinapoyl spermidine + Adenosylhomocysteine  (chloroplast)
   Genes: ATZin9_3G58090
   Note: Imported from aragem model, gpr from Uniprot

5. R08987
   N1,N5,N10-Tri(hydroxyferuloyl) spermidine + S-Adenosylmethionine => H+, proton + N1,N5-Di(hydroxyferuloyl)-N10-sinapoyl spermidine + Adenosylhomocysteine  (chloroplast)
   Genes: ATZin9_5G28390
   Note: Imported from aragem model, gpr from Uniprot

Genes: ATZin9_1G57460, ATZin9_3G58090, ATZin9_5G28390

Subsystem: Phenylpropanoid biosynthesis